One subsystem of Genome-scale model of Yarrowia lipolytica W29 (Wheeldon-Lab/iyali26_gem), a genome-scale metabolic model of Yarrowia lipolytica: 7 reactions and 9 genes.

1. GPI-anchor assembly, step 2, EC 3.5.1.89
   H2O + 6-(N-acetyl-alpha-D-glucosaminyl)-1-phosphatidyl-1D-myo-inositol <-> H+_p+1 + 6-(alpha-D-glucosaminyl)-1-phosphatidyl-1D-myo-inositol + acetate  (endoplasmic reticulum)
   Genes: YALI1_E25932g

2. acylation of GPI inositol at 2 position, GPI-anchor assembly, step 3
   6-(alpha-D-glucosaminyl)-1-phosphatidyl-1D-myo-inositol + palmitoyl-CoA <-> 6-(alpha-D-glucosaminyl)-O-acyl-1-phosphatidyl-1D-myo-inositol + coenzyme A  (endoplasmic reticulum)
   Genes: YALI1_C32810g

3. GPI-anchor assembly, step 5
   6-(alpha-D-glucosaminyl)-O-acyl-1-phosphatidyl-1D-myo-inositol + dolichyl D-mannosyl phosphate <-> dolichyl phosphate + 6-O-[alpha-D-mannosyl-(1-4)-alpha-D-glucosaminyl]-O-acyl-1-phosphatidyl-1D-myo-inositol  (endoplasmic reticulum)
   Genes: YALI1_A21970g and YALI1_E20666g

4. GPI-anchor assembly, step 7
   dolichyl D-mannosyl phosphate + 6-O-{2-O-[(2-aminoethyl)phosphoryl]-alpha-D-mannosyl-(1-4)-alpha-D-glucosaminyl}-O-acyl-1-phosphatidyl-1D-myo-inositol <-> dolichyl phosphate + 6-O-{alpha-D-mannosyl-(1-6)-2-O-[(2-aminoethyl)phosphoryl]-alpha-D-mannosyl-(1-4)-alpha-D-glucosaminyl}-O-acyl-1-phosphatidyl-1D-myo-inositol  (endoplasmic reticulum)
   Genes: YALI1_F15403g

5. GPI-anchor assembly, step 8
   dolichyl D-mannosyl phosphate + 6-O-{alpha-D-mannosyl-(1-6)-2-O-[(2-aminoethyl)phosphoryl]-alpha-D-mannosyl-(1-4)-alpha-D-glucosaminyl}-O-acyl-1-phosphatidyl-1D-myo-inositol <-> 6-O-{alpha-D-mannosyl-(1-2)-alpha-D-mannosyl-(1-6)-2-O-[(2-aminoethyl)phosphoryl]-alpha-D-mannosyl-(1-4)-alpha-D-glucosaminyl}-O-acyl-1-phosphatidyl-1D-myo-inositol  (endoplasmic reticulum)
   Genes: YALI1_D05270g

6. GPI-anchor assembly, step 9
   phosphatidylethanolamine + 6-O-{alpha-D-mannosyl-(1-2)-alpha-D-mannosyl-(1-6)-2-O-[(2-aminoethyl)phosphoryl]-alpha-D-mannosyl-(1-4)-alpha-D-glucosaminyl}-O-acyl-1-phosphatidyl-1D-myo-inositol <-> 6-[6-(2-aminoethylphosphoryl)-alpha-mannosyl-(1-6)-2-(2-aminoethylphosphoryl)-alpha-mannosyl-(1-6)-alpha-2-(2-aminoethylphosphoryl)mannosyl-(1-4)-alpha-glucosaminyl]-O-acyl-1-phosphatidyl-1D-myo-inositol + diglyceride  (endoplasmic reticulum)
   Genes: YALI1_E04744g or YALI1_E14925g

7. GPI-anchor assembly, step 6
   6-O-[alpha-D-mannosyl-(1-4)-alpha-D-glucosaminyl]-O-acyl-1-phosphatidyl-1D-myo-inositol + phosphatidylethanolamine <-> 6-O-{2-O-[(2-aminoethyl)phosphoryl]-alpha-D-mannosyl-(1-4)-alpha-D-glucosaminyl}-O-acyl-1-phosphatidyl-1D-myo-inositol  (endoplasmic reticulum)
   Genes: YALI1_F27343g

Genes: YALI1_C32810g, YALI1_E25932g, YALI1_A21970g, YALI1_E20666g, YALI1_F27343g, YALI1_F15403g, YALI1_D05270g, YALI1_E04744g, YALI1_E14925g

Subsystem: Glycosylphosphatidylinositol (GPI)-anchor biosynthesis